Model_iJB785 (dwelkie/iJB785-Matlab-2016-PNAS): Nitrogen metabolism
Organism: Synechococcus elongatus PCC 7942 = FACHB-805
4 reactions and 3 genes.

reaction | equation | compartment | EC | gene rule | PMID
Cyanate lyase | HCO3- + H+ + Cyanate -> Carbamate + CO2 | cytosol | - | Synpcc7942_2104 | -
Carbamate deaminase | Carbamate + 2 H+ -> CO2 + ammonium ion | cytosol | 3.5.1.110, 4.2.1.104 | - | -
Nitrite reductase (ferredoxin) | 2 H+ + Nitrate + 2 Reduced ferredoxin -> Nitrite + H2O + 2 Oxidized ferredoxin | cytosol | - | Synpcc7942_1235 | -
Nitrite reductase (ferredoxin) | Nitrite + 8 H+ + 6 Reduced ferredoxin -> 2 H2O + 6 Oxidized ferredoxin + ammonium ion | cytosol | - | Synpcc7942_1240 | -

Genes: Synpcc7942_2104, Synpcc7942_1240, Synpcc7942_1235